# Glycerophospholipid metabolism - Alteromonas macleodii Black Sea 11
KEGG pathway amk00564
Organism: Alteromonas macleodii Black Sea 11 (Prokaryotes > Bacteria > other Gammaproteobacteria > Alteromonas)
The steps and any description are KEGG's general ones. This genome's genes are matched to them by orthology.
Class: Metabolism > Lipid metabolism

Phosphatidylethanolamine (PE) biosynthesis, PA => PS => PE (module M00093, complete in this genome):
1) Phosphatidate => CDP-diacylglycerol. CTP + Phosphatidate <=> Diphosphate + CDP-diacylglycerol (R01799, EC 2.7.7.41). Catalysed by phosphatidate cytidylyltransferase: AMBLS11_04580.
2) CDP-diacylglycerol => Phosphatidylserine. CDP-diacylglycerol + L-Serine <=> CMP + Phosphatidylserine (R01800, EC 2.7.8.8). Catalysed by CDP-diacylglycerol---serine O-phosphatidyltransferase: AMBLS11_12045.
3) Phosphatidylserine => Phosphatidylethanolamine. Phosphatidylserine <=> Phosphatidylethanolamine + CO2 (R02055, EC 4.1.1.65). Catalysed by phosphatidylserine decarboxylase: psd (AMBLS11_02205).

Further reactions:
- Phosphatidylcholine => Phosphatidate. Phosphatidylcholine + H2O <=> Phosphatidate + Choline (R01310, EC 3.1.4.4). Catalysed by phospholipase D1/2: AMBLS11_15450.
- 1,2-Diacyl-sn-glycerol => Phosphatidate. ATP + 1,2-Diacyl-sn-glycerol <=> ADP + Phosphatidate (R02240, EC 2.7.1.107). Catalysed by diacylglycerol kinase (ATP): AMBLS11_03790, AMBLS11_09470; diacylglycerol kinase (ATP): AMBLS11_08580.
- Phosphatidylcholine => 1-Acyl-sn-glycero-3-phosphocholine. Phosphatidylcholine + H2O <=> 1-Acyl-sn-glycero-3-phosphocholine + Fatty acid (R01315, EC 3.1.1.4). Catalysed by phospholipase A1/A2: AMBLS11_12780; TAG lipase / steryl ester hydrolase / phospholipase A2 / LPA acyltransferase: AMBLS11_11655.
- Phosphatidylcholine => 2-Acyl-sn-glycero-3-phosphocholine. Phosphatidylcholine + H2O <=> 2-Acyl-sn-glycero-3-phosphocholine + Fatty acid (R01316, EC 3.1.1.32). Catalysed by phospholipase A1/A2: AMBLS11_12780.
- sn-Glycero-3-phosphocholine => sn-Glycerol 3-phosphate + Choline. sn-Glycero-3-phosphocholine + H2O <=> Choline + sn-Glycerol 3-phosphate (R01030, EC 3.1.4.46). Catalysed by glycerophosphoryl diester phosphodiesterase: AMBLS11_02195, AMBLS11_05665.
- sn-Glycerol 3-phosphate <=> Glycerone phosphate. sn-Glycerol 3-phosphate + NAD+ <=> Glycerone phosphate + NADH + H+ (R00842, EC 1.1.1.94). Catalysed by glycerol-3-phosphate dehydrogenase (NAD(P)+): AMBLS11_02160.
- 1-Acyl-sn-glycerol 3-phosphate => Phosphatidate. Phosphatidate + CoA <=> 1-Acyl-sn-glycerol 3-phosphate + Acyl-CoA (R02241, EC 2.3.1.51). Catalysed by 1-acyl-sn-glycerol-3-phosphate acyltransferase: AMBLS11_14865; TAG lipase / steryl ester hydrolase / phospholipase A2 / LPA acyltransferase: AMBLS11_11655.
- sn-Glycerol 3-phosphate <=> Glycerone phosphate. sn-Glycerol 3-phosphate + NADP+ <=> Glycerone phosphate + NADPH + H+ (R00844, EC 1.1.1.94). Catalysed by glycerol-3-phosphate dehydrogenase (NAD(P)+): AMBLS11_02160.
- sn-Glycerol 3-phosphate <=> Glycerone phosphate. sn-Glycerol 3-phosphate + FAD <=> Glycerone phosphate + FADH2 (R00848, EC 1.1.5.3). Catalysed by glycerol-3-phosphate dehydrogenase: glpD (AMBLS11_00980).
- sn-Glycerol 3-phosphate => 1-Acyl-sn-glycerol 3-phosphate. sn-Glycerol 3-phosphate + Acyl-CoA <=> 1-Acyl-sn-glycerol 3-phosphate + CoA (R00851, EC 2.3.1.15). Catalysed by glycerol-3-phosphate O-acyltransferase: AMBLS11_18660.
- sn-Glycerol 3-phosphate => CDP-glycerol. CTP + sn-Glycerol 3-phosphate <=> Diphosphate + CDP-glycerol (R00856, EC 2.7.7.39). Catalysed by glycerol-3-phosphate cytidylyltransferase: AMBLS11_04925.
- sn-Glycerol 3-phosphate => 1-Acyl-sn-glycerol 3-phosphate. Acyl phosphate + sn-Glycerol 3-phosphate <=> 1-Acyl-sn-glycerol 3-phosphate + Orthophosphate (R12241, EC 2.3.1.275). Catalysed by acyl phosphate:glycerol-3-phosphate acyltransferase: AMBLS11_03150.
- Phosphatidylserine => 2-Acyl-sn-glycero-3-phosphoserine. Phosphatidylserine + H2O <=> 2-Acyl-sn-glycero-3-phosphoserine + Fatty acid (R04034, EC 3.1.1.32). Catalysed by phospholipase A1/A2: AMBLS11_12780.
- Phosphatidylethanolamine => Phosphatidate. Phosphatidylethanolamine + H2O <=> Ethanolamine + Phosphatidate (R02051, EC 3.1.4.4). Catalysed by phospholipase D1/2: AMBLS11_15450.
- Phosphatidylethanolamine => 1-Acyl-sn-glycero-3-phosphoethanolamine. Phosphatidylethanolamine + H2O <=> 1-Acyl-sn-glycero-3-phosphoethanolamine + Fatty acid (R02053, EC 3.1.1.4). Catalysed by phospholipase A1/A2: AMBLS11_12780; TAG lipase / steryl ester hydrolase / phospholipase A2 / LPA acyltransferase: AMBLS11_11655.
- sn-Glycero-3-phosphoethanolamine => Ethanolamine + sn-Glycerol 3-phosphate. sn-Glycero-3-phosphoethanolamine + H2O <=> Ethanolamine + sn-Glycerol 3-phosphate (R01470, EC 3.1.4.46). Catalysed by glycerophosphoryl diester phosphodiesterase: AMBLS11_02195, AMBLS11_05665.
- Phosphatidylethanolamine => 2-Acyl-sn-glycero-3-phosphoethanolamine. Phosphatidylethanolamine + H2O <=> 2-Acyl-sn-glycero-3-phosphoethanolamine + Fatty acid (R02054, EC 3.1.1.32). Catalysed by phospholipase A1/A2: AMBLS11_12780.
- CDP-diacylglycerol => Phosphatidylglycerophosphate. CDP-diacylglycerol + sn-Glycerol 3-phosphate <=> CMP + Phosphatidylglycerophosphate (R01801, EC 2.7.8.5). Catalysed by CDP-diacylglycerol---glycerol-3-phosphate 3-phosphatidyltransferase: AMBLS11_09700.
- Phosphatidylglycerophosphate => Phosphatidylglycerol. Phosphatidylglycerophosphate + H2O <=> Phosphatidylglycerol + Orthophosphate (R02029, EC 3.1.3.27). Catalysed by phosphatidylglycerophosphatase A: AMBLS11_12165.

Other genes on the map:
- AMBLS11_02135: lysophospholipase L2 [K01048; EC 3.1.1.5]

Modules complete in this genome:
- Phosphatidylethanolamine (PE) biosynthesis, PA => PS => PE (M00093)
